F_ich_giusi (klamt-lab/SACA_calculations): Reactions with no subsystem
Organism: an organism or community that the file does not name
6 reactions and 4 genes.

1. Glutaredoxin reductase, EC 1.8.4.2
   Glutaredoxin (oxidized) + 2 Reduced glutathione => Glutaredoxin (reduced) + Oxidized glutathione  (cytosol)
   Genes: GRXB-MONOMER
   MetaNetX MNXR145126

2. Equivalent Biomass from iML1515
   0.027788 Meso-2,6-Diaminoheptanedioate [cytosol] + 0.077824 (R)-3-Hydroxytetradecanoyl-[acyl-carrier protein] [cytosol] + 0.000576 3-Methyl-2-oxobutanoate [cytosol] + 0.094488 Acetyl-CoA [cytosol] + 0.583159 L-Alanine [cytosol] + 0.295792 L-Arginine [cytosol] + 0.241055 L-Asparagine [cytosol] + 0.243909 L-Aspartate [cytosol] + 76.2221 ATP [cytosol] + 0.160525 CTP [cytosol] + 0.092156 L-Cysteine [cytosol] + 0.026166 DATP [cytosol] + 0.027017 DCTP [cytosol] + 0.027017 DGTP [cytosol] + 0.002278 Dihydroxyacetone phosphate [cytosol] + 0.026166 DTTP [cytosol] + 0.094488 D-Fructose 6-phosphate [cytosol] + 0.002278 Fumarate [cytosol] + 0.357648 L-Glutamine [cytosol] + 0.19646 L-Glutamate [cytosol] + 0.612638 Glycine [cytosol] + 0.139028 Glycerol 3-phosphate [cytosol] + 0.215542 GTP [cytosol] + 70.3629 H2O [cytosol] + 0.207176 H+ [periplasm] + 0.150428 Cis-hexadec-9-enoyl-[acyl-carrier protein] (n-C16:1) [cytosol] + 0.094738 L-Histidine [cytosol] + 0.290529 L-Isoleucine [cytosol] + 0.450531 L-Leucine [cytosol] + 0.343161 L-Lysine [cytosol] + 0.153686 L-Methionine [cytosol] + 0.000576 5,10-Methylenetetrahydrofolate [cytosol] + 0.02881 NADPH [cytosol] + 0.014845 Ammonium [cytosol] + 0.127628 Palmitoyl-ACP (n-C16:0ACP) [cytosol] + 0.0667 Phosphoenolpyruvate [cytosol] + 0.185265 L-Phenylalanine [cytosol] + 0.221055 L-Proline [cytosol] + 0.002278 5-Phospho-alpha-D-ribose 1-diphosphate [cytosol] + 0.039804 D-Ribulose 5-phosphate [cytosol] + 0.35482 L-Serine [cytosol] + 0.004338 Sulfate [cytosol] + 0.253687 L-Threonine [cytosol] + 0.056843 L-Tryptophan [cytosol] + 0.137896 L-Tyrosine [cytosol] + 0.238592 UTP [cytosol] + 0.423162 L-Valine [cytosol] => 0.35588 Acyl carrier protein [cytosol] + 0.038912 Acetate [cytosol] + 76.0411 ADP [cytosol] + 0.002854 AMP [cytosol] + 0.027017 CDP [cytosol] + 0.142458 CO2 [cytosol] + 0.094488 CoA [cytosol] + 0.001338 Formate [cytosol] + 75.9683 H+ [cytosol] + 0.02881 NADP+ [cytosol] + 75.8229 Phosphate [cytosol] + 1.05556 Diphosphate [cytosol] + 0.002278 Succinate [cytosol] + 0.000576 5,6,7,8-Tetrahydrofolate [cytosol] + 0.047244 UDP [cytosol] + 0.047244 UMP [cytosol]

3. Alcohol dehydrogenase (methanol), EC 1.1.1.244
   Methanol + NAD+ => Formaldehyde + H+ + NADH  (cytosol)
   Genes: mdhct41

4. Glycolaldehyde synthase
   2 Formaldehyde => Glycolaldehyde  (cytosol)
   Genes: gals_enzmye

5. Acetyl-phosphate synthase
   Glycolaldehyde + Phosphate => Acetyl phosphate + H2O  (cytosol)
   Genes: acpsx_enzyme

6. cobrak_global_settings
   => Closed in the default model.